# De Novo Triacylglycerol Biosynthesis TG(18:1(9Z)/22:6(4Z,7Z,10Z,13Z,16Z,19Z)/18:3(9Z,12Z,15Z)) (PW173210)

Organism: Rattus norvegicus
Category: Metabolic
Propagated by homology from PW023435

## Summary
A triglyceride (TG, triacylglycerol, TAG, or triacylglyceride) is an ester derived from glycerol and three fatty acids. Triglycerides are the main constituents of body fat in humans and other animals, as well as vegetable fat. They are also present in the blood to enable the bidirectional transference of adipose fat and blood glucose from the liver, and are a major component of human skin oils. (Wikipedia) De novo biosynthesis of triglycerides is also known as the phosphatidic acid pathway, and it is mainly associated with the liver and adipose tissue. All membrane-localized enzymes are coloured dark green in the image. First, dihydroxyacetone phosphate (or glycerone phosphate) from glycolysis is used by the cytosolic enzyme glycerol-3-phosphate dehydrogenase [NAD(+)] to synthesize sn-glycerol 3-phosphate. Second, the mitochondrial outer membrane enzyme glycerol-3-phosphate acyltransferase esterifies an acyl-group to the sn-1 position of sn-glycerol 3-phosphate to form 1-acyl-sn-glycerol 3-phosphate (lysophosphatidic acid or LPA). The next three steps are localized to the endoplasmic reticulum membrane. The enzyme 1-acyl-sn-glycerol-3-phosphate acyltransferase converts LPA into phosphatidic acid (1,2-diacyl-sn-glycerol 3-phosphate) by esterifying an acyl-group to the sn-2 position of the glycerol backbone. Next, magnesium-dependent phosphatidate phosphatase catalyzes the conversion of phosphatidic acid into diacylglycerol. Last, the enzyme diacylglycerol O-acyltransferase synthesizes triacylglycerol from diacylglycerol and a fatty acyl-CoA.

## Reactions among these elements
1. Dihydroxyacetone phosphate + NADH => Glycerol 3-phosphate + NAD; enzyme: Glycerol-3-phosphate dehydrogenase [NAD(+)], cytoplasmic
2. Oleoyl-CoA + Glycerol 3-phosphate => Coenzyme A + LysoPA(18:1(9Z)/0:0); enzyme: Glycerol-3-phosphate acyltransferase (Gpat2), glycerol-3-phosphate acyltransferase
3. LysoPA(18:1(9Z)/0:0) + Docosahexaenoyl-CoA => Coenzyme A + PA(18:1(9Z)/22:6(4Z,7Z,10Z,13Z,16Z,19Z)); enzyme: 1-Acyl-sn-glycerol-3-phosphate acyltransferase
4. PA(18:1(9Z)/22:6(4Z,7Z,10Z,13Z,16Z,19Z)) + Water => DG(18:1(9Z)/22:6(4Z,7Z,10Z,13Z,16Z,19Z)/0:0) + Phosphate; enzyme: Phosphatidate phosphatase
5. DG(18:1(9Z)/22:6(4Z,7Z,10Z,13Z,16Z,19Z)/0:0) + α-Linolenoyl-CoA => TG(18:1(9Z)/22:6(4Z,7Z,10Z,13Z,16Z,19Z)/18:3(9Z,12Z,15Z)) + Coenzyme A; enzyme: Diacylglycerol O-acyltransferase

## Proteins
Glycerol-3-phosphate dehydrogenase [NAD(+)], cytoplasmic (Gpd1, Q5I0F4)

## Metabolites
Coenzyme A; DG(18:1(9Z)/22:6(4Z,7Z,10Z,13Z,16Z,19Z)/0:0); Dihydroxyacetone phosphate; Docosahexaenoyl-CoA; Glycerol 3-phosphate; Hydrogen Ion; LysoPA(18:1(9Z)/0:0); NAD; NADH; Oleoyl-CoA; PA(18:1(9Z)/22:6(4Z,7Z,10Z,13Z,16Z,19Z)); Phosphate; TG(18:1(9Z)/22:6(4Z,7Z,10Z,13Z,16Z,19Z)/18:3(9Z,12Z,15Z)); Water; α-Linolenoyl-CoA